AGORA2 Salmonella enterica subsp enterica serovar Hartford str 06 0676: Tryptophan metabolism
Organism: Salmonella enterica subsp enterica serovar Hartford str 06 0676
16 reactions and 27 genes.

1. 5-Hydroxy-L-Tryptophan Decarboxy-Lyase (5HLTDL), EC 4.1.1.28
   5-hydroxy-L-tryptophan + H+ → CO2 + Serotonin  (cytosol)
   Genes: WP_001005548.1 or B387_RS0123495
   MetaNetX MNXR95078

2. 5-Hydroxykynurenamine Decarboxy-Lyase (5HXKYNDCL), EC 4.1.1.28
   5-hydroxykynurenine + H+ → 5-Hydroxykynurenamine + CO2  (cytosol)
   Genes: WP_001005548.1 or B387_RS0123495
   MetaNetX MNXR279

3. Acetyl Coenzyme A C-Acetyltransferase (ACACT1r), EC 2.3.1.9
   2 Acetyl-CoA ⇌ Acetoacetyl-CoA + CoA  (cytosol)
   Genes: (WP_000438778.1 or B387_RS0119740 or WP_001248129.1 or B387_RS0106580) or (B387_RS0119740 or WP_000665980.1 or B387_RS0106580 or B387_RS0110290)
   Rhea 21039; KEGG R00238; MetaNetX MNXR95194

4. anthranilate synthase (ANS), EC 4.1.3.27
   chorismate + L-glutamine → anthranilate + L-glutamate + H+ + Pyruvate  (cytosol)
   Genes: 1212557.4.3736_2_5.peg or 1212557.4.3737_1.peg
   MetaNetX MNXR32743

5. anthranilate phosphoribosyltransferase (ANPRT), EC 2.4.2.18
   anthranilate + 5-Phospho-alpha-D-ribose 1-diphosphate → Diphosphate + N-(5-Phospho-D-ribosyl)anthranilate  (cytosol)
   Genes: 1212557.4.3736_2_5.peg
   MetaNetX MNXR68365

6. phosphoribosylanthranilate isomerase (PRAI), EC 5.3.1.24
   N-(5-Phospho-D-ribosyl)anthranilate ⇌ 1-(2-Carboxyphenylamino)-1-deoxy-D-ribulose 5-phosphate  (cytosol)
   Genes: 1212557.4.3735_9_6.peg
   MetaNetX MNXR4422

7. indole-3-glycerol-phosphate synthase (IGPS), EC 4.1.1.48
   1-(2-Carboxyphenylamino)-1-deoxy-D-ribulose 5-phosphate + H+ → C-(3-Indolyl)-glycerol 3-phosphate + CO2 + H2O  (cytosol)
   Genes: 1212557.4.3735_9_6.peg
   MetaNetX MNXR3091

8. tryptophan synthase (indoleglycerol phosphate) (TRPS1), EC 4.2.1.20
   C-(3-Indolyl)-glycerol 3-phosphate + L-serine → Glyceraldehyde 3-phosphate + H2O + L-tryptophan  (cytosol)
   Genes: 1212557.4.3733_10.peg or 1212557.4.3734_11.peg
   MetaNetX MNXR7565

9. (1S,2R)-1-C-(indol-3-yl)glycerol 3-phosphate (TRPS3r), EC 4.2.1.20
   C-(3-Indolyl)-glycerol 3-phosphate ⇌ Glyceraldehyde 3-phosphate + Indole  (cytosol)
   Genes: (B387_RS0118330 and B387_RS0118335) or B387_RS0104970
   MetaNetX MNXR9546

10. tryptophan synthase (indole) (TRPS2), EC 4.2.1.122, 4.2.1.20
   Indole + L-serine → H2O + L-tryptophan  (cytosol)
   Genes: (B387_RS0118335 and B387_RS0118330) or B387_RS0104970

11. L-Tryptophan Decarboxy-Lyase (LTDCL), EC 4.1.1.28
   H+ + L-tryptophan → CO2 + Tryptamine  (cytosol)
   Genes: B387_RS0123495 or WP_001005548.1
   Rhea 30342; KEGG R00685; MetaNetX MNXR101250

12. anthranilate synthase 2 (ANS2), EC 4.1.3.27
   chorismate + Ammonium → anthranilate + H2O + H+ + Pyruvate  (cytosol)
   Genes: (B387_RS0118350 and B387_RS0118345) or B387_RS0104950
   MetaNetX MNXR81688

13. 5-(2-Formylethyl)-4,6-dihydroxypicolinate: NADP+ Oxidoreductase (FEDHPNTOR)
   5-(beta-Formylethyl)-4,6-dihydroxypicolinate + H2O + NADP+ ⇌ 5-(beta-Carboxyethyl)-4,6-dihydroxypicolinate + 2 H+ + NADPH  (cytosol)
   Genes: B387_RS0107915 or WP_001289140.1 or WP_000799940.1

14. 5-(2-Formylethyl)-4,6-dihydroxypicolinate: NAD+ Oxidoreductase (FEDHPOR)
   5-(beta-Formylethyl)-4,6-dihydroxypicolinate + H2O + NAD+ ⇌ 5-(beta-Carboxyethyl)-4,6-dihydroxypicolinate + 2 H+ + NADH  (cytosol)
   Genes: B387_RS0107915 or WP_001289140.1 or WP_000799940.1

15. Catalase (HMR_4227), EC 1.11.1.6
   2 3-hydroxyanthranilate + 4 O2 → Cinnavalininate + 2 Hydrogen peroxide + 4 H+ + 2 superoxide  (cytosol)
   Genes: B387_RS0101245 or WP_000019100.1 or B387_RS0117575 or WP_000488349.1
   KEGG R02670

16. Picolinic Acid Decarboxylase (PCLAD), EC 4.1.1.45
   cis,cis-2-amino-3-(3-oxoprop-1-enyl)but-2-enedioate + H+ → 2-aminomuconate 6-semialdehyde(1-) + CO2  (cytosol)
   Genes: WP_001265689.1
   Rhea 16560; KEGG R04323; MetaNetX MNXR102410